ABC transporters - Chlamydia muridarum Nigg3 clone G0.1.1
KEGG pathway cmm02010
Organism: Chlamydia muridarum Nigg3 clone G0.1.1 (Prokaryotes > Bacteria > Chlamydiota > Chlamydia)
Genes are placed on KEGG's reference pathway by orthology. The organism may not use every step.
Only part of this genome's gene assignments is listed here.
Class: Environmental Information Processing > Membrane transport

## Interactions and regulation (reference wiring, genes placed by orthology)
  Key: -> activation, -| inhibition, => induced expression, =| repressed expression, --- binding, -+- dissociation, ..> indirect effect, -/- lost interaction, ... state change.
  L-Arginine/L-Lysine/L-Histidine is linked to NC80_02000 [artR] (relation type not given)
  Lipopolysaccharide is linked to NC80_00115 [lptB] (relation type not given)
  Oligopeptide is linked to NC80_02355 [oppD] (relation type not given)
  Zinc cation is linked to NC80_03510 [znuC] (relation type not given)
  Zinc cation/Manganese/Fe2+ is linked to the complex of NC80_01695 [troB] + NC80_01700 [troC] (relation type not given)

## Genes
  NC80_00115: ABC transporter ATP-binding protein [K06861; EC 7.5.2.5]
  NC80_03510: metal ABC transporter ATP-binding protein [K09817; EC 7.2.2.20]
  NC80_01700: iron ABC transporter [K11708]
  NC80_01695: manganese ABC transporter ATP-binding protein [K11710; EC 7.2.2.5]
  NC80_02355: peptide ABC transporter ATP-binding protein [K15583]
  NC80_02000: amino acid ABC transporter ATP-binding protein [K23060; EC 7.4.2.1]
